Pathway: Metabolic pathways - Bradyrhizobium symbiodeficiens (part 4 of 10)
KEGG pathway bsym01100
Organism: Bradyrhizobium symbiodeficiens (Prokaryotes > Bacteria > Alphaproteobacteria > Bradyrhizobium)
Derived from the reference map by orthology, which does not show that the pathway is active here.

[Cobalamin biosynthesis, anaerobic, uroporphyrinogen III => sirohydrochlorin => cobyrinate a,c-diamide (module M00924, partly present)]
Step 6: Cobalt-precorrin 4 <=> Cobalt-precorrin 5A. Cobalt-precorrin 4 + S-Adenosyl-L-methionine <=> Cobalt-precorrin 5A + S-Adenosyl-L-homocysteine (R05810, EC 2.1.1.271). Catalysed by precorrin-4/cobalt-precorrin-4 C11-methyltransferase: cobM.
Step 7: Cobalt-precorrin 5A <=> Cobalt-precorrin 5B. Cobalt-precorrin 5A + H2O <=> Cobalt-precorrin 5B + Acetaldehyde (R07772, EC 3.7.1.12). Catalysed by cobalt-precorrin 5A hydrolase: CIT39_09815.
Step 8: Cobalt-precorrin 5B <=> Cobalt-precorrin 6. Reaction R07773. No gene is listed for this step.
Step 9: Cobalt-precorrin 6 <=> Cobalt-dihydro-precorrin 6. Cobalt-precorrin 6 + NADH + H+ <=> Cobalt-dihydro-precorrin 6 + NAD+ (R05812, EC 1.3.1.106). Catalysed by precorrin-6A/cobalt-precorrin-6A reductase: CIT39_09805.
Step 10: Cobalt-dihydro-precorrin 6 <=> Cobalt-precorrin 7. Cobalt-dihydro-precorrin 6 + S-Adenosyl-L-methionine <=> Cobalt-precorrin 7 + S-Adenosyl-L-homocysteine + CO2 (R07774, EC 2.1.1.196). Catalysed by precorrin-6B C5,15-methyltransferase / cobalt-precorrin-6B C5,C15-methyltransferase: cbiE.
Step 11: Cobalt-precorrin 7 <=> Cobalt-precorrin 8. Cobalt-precorrin 7 + S-Adenosyl-L-methionine <=> Cobalt-precorrin 8 + S-Adenosyl-L-homocysteine (R07775, EC 2.1.1.289). Catalysed by precorrin-6B C5,15-methyltransferase / cobalt-precorrin-6B C5,C15-methyltransferase: cbiE.
Step 12: Cobalt-precorrin 8 <=> Cobyrinate (R05814, EC 5.4.99.60). Catalysed by precorrin-8X/cobalt-precorrin-8 methylmutase: CIT39_09790.
Step 13: Cobyrinate <=> Cob(II)yrinate a,c diamide. Cobyrinate + 2 L-Glutamine + 2 ATP + 2 H2O <=> Cob(II)yrinate a,c diamide + 2 L-Glutamate + 2 ADP + 2 Orthophosphate (R05815, EC 6.3.5.11). Catalysed by cobyrinic acid a,c-diamide synthase: CIT39_09825.

[Heme biosynthesis, plants and bacteria, glutamate => heme (module M00121, partly present)]
Step 1: L-Glutamate <=> L-Glutamyl-tRNA(Glu). tRNA(Glu) + L-Glutamate + ATP <=> L-Glutamyl-tRNA(Glu) + Diphosphate + AMP (R05578, EC 6.1.1.17). Catalysed by glutamyl-tRNA synthetase: gltX (CIT39_15915).
Step 2: L-Glutamyl-tRNA(Glu) <=> (S)-4-Amino-5-oxopentanoate. Reaction R04109. No gene is listed for this step.
Step 3: (S)-4-Amino-5-oxopentanoate <=> 5-Aminolevulinate. 5-Aminolevulinate <=> (S)-4-Amino-5-oxopentanoate (R02272, EC 5.4.3.8). Catalysed by glutamate-1-semialdehyde 2,1-aminomutase: CIT39_24000.
Step 4: 5-Aminolevulinate <=> Porphobilinogen. 2 5-Aminolevulinate <=> Porphobilinogen + 2 H2O (R00036, EC 4.2.1.24). Catalysed by porphobilinogen synthase: hemB (CIT39_16760).
Step 5: Porphobilinogen <=> Hydroxymethylbilane. 4 Porphobilinogen + H2O <=> Hydroxymethylbilane + 4 Ammonia (R00084, EC 2.5.1.61). Catalysed by hydroxymethylbilane synthase: hemC (CIT39_05265).
Step 6: Hydroxymethylbilane <=> Uroporphyrinogen III. Hydroxymethylbilane <=> Uroporphyrinogen III + H2O (R03165, EC 4.2.1.75). Catalysed by uroporphyrinogen-III synthase: CIT39_21035, CIT39_31620.
Step 7: Uroporphyrinogen III <=> Coproporphyrinogen III. Uroporphyrinogen III <=> Coproporphyrinogen III + 4 CO2 (R03197, EC 4.1.1.37). Catalysed by uroporphyrinogen decarboxylase: hemE (CIT39_05275).
Step 8: Coproporphyrinogen III <=> Protoporphyrinogen IX. Coproporphyrinogen III + Oxygen <=> Protoporphyrinogen IX + 2 CO2 + 2 H2O (R03220, EC 1.3.3.3). Catalysed by coproporphyrinogen III oxidase: hemF (CIT39_05660). Alternatively: Coproporphyrinogen III + 2 S-Adenosyl-L-methionine <=> Protoporphyrinogen IX + 2 CO2 + 2 L-Methionine + 2 5'-Deoxyadenosine (R06895, EC 1.3.98.3). Catalysed by oxygen-independent coproporphyrinogen III oxidase: hemN (CIT39_25710).
Step 9: Protoporphyrinogen IX <=> Protoporphyrin. Protoporphyrinogen IX + 3 Acceptor <=> Protoporphyrin + 3 Reduced acceptor (R12605, EC 1.3.99.-). Catalysed by protoporphyrinogen IX oxidase: hemJ (CIT39_31315).
Step 10: Protoporphyrin <=> Heme. Protoporphyrin + Fe2+ <=> Heme + 2 H+ (R00310, EC 4.98.1.1). Catalysed by protoporphyrin/coproporphyrin ferrochelatase: hemH (CIT39_01625).

[Photorespiration (module M00532, partly present)]
Step 1: D-Ribulose 1,5-bisphosphate <=> 2-Phosphoglycolate + 3-Phospho-D-glycerate. D-Ribulose 1,5-bisphosphate + Oxygen <=> 3-Phospho-D-glycerate + 2-Phosphoglycolate (R03140, EC 4.1.1.39). Catalysed by ribulose-bisphosphate carboxylase large chain: CIT39_06675; ribulose-bisphosphate carboxylase small chain: CIT39_06680.
Step 2: 2-Phosphoglycolate <=> Glycolate. 2-Phosphoglycolate + H2O <=> Glycolate + Orthophosphate (R01334, EC 3.1.3.18). Catalysed by phosphoglycolate phosphatase: CIT39_10810, CIT39_15300, CIT39_17365.
Step 3: Glycolate + Oxygen <=> Glyoxylate + Hydrogen peroxide (R00475, EC 1.1.3.15). Catalysed by glycolate dehydrogenase FAD-linked subunit: CIT39_02110; glycolate dehydrogenase FAD-binding subunit: CIT39_02115; glycolate dehydrogenase iron-sulfur subunit: glcF (CIT39_02120).
Step 4: Hydrogen peroxide => Oxygen. 2 Hydrogen peroxide <=> Oxygen + 2 H2O (R00009, EC 1.11.1.6). Catalysed by catalase: CIT39_23525.
Step 5: From the product of step 3: Glyoxylate + L-Glutamate <=> 2-Oxoglutarate + Glycine. Glycine + 2-Oxoglutarate <=> Glyoxylate + L-Glutamate (R00372, EC 2.6.1.44, 2.6.1.-). Catalysed by alanine-glyoxylate transaminase / serine-glyoxylate transaminase / serine-pyruvate transaminase: CIT39_21395, CIT39_32545; 2-aminoadipate transaminase: CIT39_06885.
  Alternative to step 5: Glyoxylate <=> Glycine. L-Alanine + Glyoxylate <=> Pyruvate + Glycine (R00369, EC 2.6.1.44, 2.6.1.-). Catalysed by alanine-glyoxylate transaminase / serine-glyoxylate transaminase / serine-pyruvate transaminase: CIT39_21395, CIT39_32545; 2-aminoadipate transaminase: CIT39_06885.
Step 6: Glycine <=> L-Serine. 5,10-Methylenetetrahydrofolate + Glycine + H2O <=> Tetrahydrofolate + L-Serine (R00945, EC 2.1.2.1). Catalysed by glycine hydroxymethyltransferase: glyA (CIT39_16735).
Step 7: L-Serine + Glyoxylate <=> Hydroxypyruvate + Glycine (R00588, EC 2.6.1.45). Catalysed by alanine-glyoxylate transaminase / serine-glyoxylate transaminase / serine-pyruvate transaminase: CIT39_21395, CIT39_32545.
Step 8: Hydroxypyruvate <=> D-Glycerate. D-Glycerate + NAD+ <=> Hydroxypyruvate + NADH + H+ (R01388, EC 1.1.1.26, 1.1.1.81). Catalysed by glyoxylate reductase: CIT39_30630; glyoxylate/hydroxypyruvate reductase: CIT39_24385, CIT39_26140. Alternatively: D-Glycerate + NADP+ <=> Hydroxypyruvate + NADPH + H+ (R01392, EC 1.1.1.79, 1.1.1.81). Catalysed by glyoxylate/hydroxypyruvate reductase: CIT39_24385, CIT39_26140.
Step 9: D-Glycerate <=> 3-Phospho-D-glycerate. Reaction R01514. No gene is listed for this step.
Step 10: From the product of step 7: Glycine <=> Ammonia. Reaction R01221 (gcvP, lpdA, gcvT, gcvH), as in step 4 of module M00621.

[KDO2-lipid A biosynthesis, Raetz pathway, LpxL-LpxM type (module M00060, partly present)]
Step 1: UDP-N-acetyl-alpha-D-glucosamine <=> UDP-3-O-(3-hydroxytetradecanoyl)-N-acetylglucosamine. (3R)-3-Hydroxytetradecanoyl-[acyl-carrier protein] + UDP-N-acetyl-alpha-D-glucosamine <=> Acyl-carrier protein + UDP-3-O-(3-hydroxytetradecanoyl)-N-acetylglucosamine (R04567, EC 2.3.1.129). Catalysed by UDP-N-acetylglucosamine acyltransferase: lpxA (CIT39_15975).
Step 2: UDP-3-O-(3-hydroxytetradecanoyl)-N-acetylglucosamine <=> UDP-3-O-(3-hydroxytetradecanoyl)-D-glucosamine. UDP-3-O-(3-hydroxytetradecanoyl)-N-acetylglucosamine + H2O <=> UDP-3-O-(3-hydroxytetradecanoyl)-D-glucosamine + Acetate (R04587, EC 3.5.1.108). Catalysed by UDP-3-O-[3-hydroxymyristoyl] N-acetylglucosamine deacetylase: lpxC (CIT39_23785).
Step 3: UDP-3-O-(3-hydroxytetradecanoyl)-D-glucosamine <=> UDP-2,3-bis(3-hydroxytetradecanoyl)glucosamine. UDP-3-O-(3-hydroxytetradecanoyl)-D-glucosamine + (3R)-3-Hydroxytetradecanoyl-[acyl-carrier protein] <=> UDP-2,3-bis(3-hydroxytetradecanoyl)glucosamine + Acyl-carrier protein (R04550, EC 2.3.1.191). Catalysed by UDP-3-O-[3-hydroxymyristoyl] glucosamine N-acyltransferase: lpxD (CIT39_15990).
Step 4: UDP-2,3-bis(3-hydroxytetradecanoyl)glucosamine <=> Lipid X. UDP-2,3-bis(3-hydroxytetradecanoyl)glucosamine + H2O <=> UMP + Lipid X (R04549, EC 3.6.1.54). Catalysed by UDP-2,3-diacylglucosamine hydrolase: lpxI (CIT39_15970).
Step 5: UDP-2,3-bis(3-hydroxytetradecanoyl)glucosamine + Lipid X <=> Lipid A disaccharide. UDP-2,3-bis(3-hydroxytetradecanoyl)glucosamine + Lipid X <=> UDP + Lipid A disaccharide (R04606, EC 2.4.1.182). Catalysed by lipid-A-disaccharide synthase: lpxB (CIT39_15965).
Step 6: Lipid A disaccharide <=> 2,3,2'3'-Tetrakis(3-hydroxytetradecanoyl)-D-glucosaminyl-1,6-beta-D-glucosamine 1,4'-bisphosphate. ATP + Lipid A disaccharide <=> ADP + 2,3,2'3'-Tetrakis(3-hydroxytetradecanoyl)-D-glucosaminyl-1,6-beta-D-glucosamine 1,4'-bisphosphate (R04657, EC 2.7.1.130). Catalysed by tetraacyldisaccharide 4'-kinase: lpxK (CIT39_02265).
Step 7: 2,3,2'3'-Tetrakis(3-hydroxytetradecanoyl)-D-glucosaminyl-1,6-beta-D-glucosamine 1,4'-bisphosphate <=> 3-Deoxy-D-manno-octulosonyl-lipid IV(A). 2,3,2'3'-Tetrakis(3-hydroxytetradecanoyl)-D-glucosaminyl-1,6-beta-D-glucosamine 1,4'-bisphosphate + CMP-3-deoxy-D-manno-octulosonate <=> 3-Deoxy-D-manno-octulosonyl-lipid IV(A) + CMP (R04658, EC 2.4.99.12). Catalysed by 3-deoxy-D-manno-octulosonic-acid transferase: CIT39_02260.
Step 8: 3-Deoxy-D-manno-octulosonyl-lipid IV(A) <=> KDO2-lipid IVA. 3-Deoxy-D-manno-octulosonyl-lipid IV(A) + CMP-3-deoxy-D-manno-octulosonate <=> KDO2-lipid IVA + CMP (R05074, EC 2.4.99.13). Catalysed by 3-deoxy-D-manno-octulosonic-acid transferase: CIT39_02260.
Step 9: KDO2-lipid IVA <=> Lauroyl-KDO2-lipid IV(A). Dodecanoyl-[acyl-carrier protein] + KDO2-lipid IVA <=> Lauroyl-KDO2-lipid IV(A) + Acyl-carrier protein (R05146, EC 2.3.1.241). Catalysed by Kdo2-lipid IVA lauroyltransferase/acyltransferase: CIT39_11075.
Step 10: Lauroyl-KDO2-lipid IV(A) <=> KDO2-lipid A. Reaction R05075. No gene is listed for this step.

[Methionine biosynthesis, aspartate => homoserine => methionine (module M00017, partly present)]
Step 1: L-Aspartate <=> 4-Phospho-L-aspartate. Reaction R00480 (CIT39_33120), as in step 1 of module M00016.
Step 2: 4-Phospho-L-aspartate <=> L-Aspartate 4-semialdehyde. Reaction R02291 (CIT39_15235, CIT39_31960), as in step 2 of module M00016.
Step 3: L-Aspartate 4-semialdehyde <=> L-Homoserine. Reaction R01773 (CIT39_13540), as in step 3 of module M00018. Alternatively: Reaction R01775 (CIT39_13540), as in step 3 of module M00018.
Step 4: L-Homoserine <=> O-Succinyl-L-homoserine. Succinyl-CoA + L-Homoserine <=> CoA + O-Succinyl-L-homoserine (R01777, EC 2.3.1.46). Catalysed by homoserine O-acetyltransferase/O-succinyltransferase: CIT39_01265, CIT39_24215, CIT39_27290; homoserine O-succinyltransferase/O-acetyltransferase: CIT39_32965.
Step 5: O-Succinyl-L-homoserine <=> L-Cystathionine. Reaction R03260. No gene is listed for this step.
Step 6: From the product of step 3: L-Homoserine <=> O-Phospho-L-homoserine. Reaction R01771 (CIT39_27775), as in step 4 of module M00018.
Step 7: O-Phospho-L-homoserine <=> L-Cystathionine. Reaction R13363. No gene is listed for this step.
Step 8: L-Cystathionine <=> L-Homocysteine. L-Cystathionine + H2O <=> L-Homocysteine + Ammonia + Pyruvate (R01286, EC 4.4.1.13). Catalysed by cysteine-S-conjugate beta-lyase: metC (CIT39_14025).
Step 9: L-Homocysteine <=> L-Methionine. 5-Methyltetrahydrofolate + L-Homocysteine <=> Tetrahydrofolate + L-Methionine (R00946, EC 2.1.1.13). Catalysed by 5-methyltetrahydrofolate--homocysteine methyltransferase: metH (CIT39_26990). Alternatively: 5-Methyltetrahydropteroyltri-L-glutamate + L-Homocysteine <=> Tetrahydropteroyltri-L-glutamate + L-Methionine (R04405, EC 2.1.1.14). Catalysed by 5-methyltetrahydropteroyltriglutamate--homocysteine methyltransferase: CIT39_19400, CIT39_32605.

[Riboflavin biosynthesis, plants and bacteria, GTP => riboflavin/FMN/FAD (module M00125, partly present)]
Step 1: GTP <=> 2,5-Diamino-6-(5-phospho-D-ribosylamino)pyrimidin-4(3H)-one. GTP + 4 H2O <=> Formate + 2,5-Diamino-6-(5-phospho-D-ribosylamino)pyrimidin-4(3H)-one + 2 Orthophosphate (R00425, EC 3.5.4.25). Catalysed by 3,4-dihydroxy 2-butanone 4-phosphate synthase / GTP cyclohydrolase II: ribB (CIT39_06900).
Step 2: 2,5-Diamino-6-(5-phospho-D-ribosylamino)pyrimidin-4(3H)-one <=> 5-Amino-6-(5'-phosphoribosylamino)uracil. 2,5-Diamino-6-(5-phospho-D-ribosylamino)pyrimidin-4(3H)-one + H2O <=> 5-Amino-6-(5'-phosphoribosylamino)uracil + Ammonia (R03459, EC 3.5.4.26). Catalysed by diaminohydroxyphosphoribosylaminopyrimidine deaminase / 5-amino-6-(5-phosphoribosylamino)uracil reductase: ribD (CIT39_16725).
Step 3: 5-Amino-6-(5'-phosphoribosylamino)uracil <=> 5-Amino-6-(5'-phospho-D-ribitylamino)uracil. 5-Amino-6-(5'-phospho-D-ribitylamino)uracil + NADP+ <=> 5-Amino-6-(5'-phosphoribosylamino)uracil + NADPH + H+ (R03458, EC 1.1.1.193). Catalysed by diaminohydroxyphosphoribosylaminopyrimidine deaminase / 5-amino-6-(5-phosphoribosylamino)uracil reductase: ribD.
Step 4: 5-Amino-6-(5'-phospho-D-ribitylamino)uracil <=> 5-Amino-6-(1-D-ribitylamino)uracil. Reaction R07280. No gene is listed for this step.
Step 5: New starting compound: D-Ribulose 5-phosphate <=> L-3,4-Dihydroxybutan-2-one 4-phosphate. D-Ribulose 5-phosphate <=> L-3,4-Dihydroxybutan-2-one 4-phosphate + Formate (R07281, EC 4.1.99.12). Catalysed by 3,4-dihydroxy 2-butanone 4-phosphate synthase / GTP cyclohydrolase II: ribB.
Step 6: 5-Amino-6-(1-D-ribitylamino)uracil + L-3,4-Dihydroxybutan-2-one 4-phosphate <=> 6,7-Dimethyl-8-(D-ribityl)lumazine. 5-Amino-6-(1-D-ribitylamino)uracil + L-3,4-Dihydroxybutan-2-one 4-phosphate <=> 6,7-Dimethyl-8-(D-ribityl)lumazine + 2 H2O + Orthophosphate (R04457, EC 2.5.1.78). Catalysed by 6,7-dimethyl-8-ribityllumazine synthase: CIT39_02565, ribH (CIT39_16715).
Step 7: 6,7-Dimethyl-8-(D-ribityl)lumazine <=> Riboflavin. 2 6,7-Dimethyl-8-(D-ribityl)lumazine <=> Riboflavin + 5-Amino-6-(1-D-ribitylamino)uracil (R00066, EC 2.5.1.9). Catalysed by riboflavin synthase: CIT39_16720.
Step 8: Riboflavin <=> FMN. ATP + Riboflavin <=> ADP + FMN (R00549, EC 2.7.1.26). Catalysed by riboflavin kinase / FMN adenylyltransferase: CIT39_02410.
Step 9: FMN <=> FAD. ATP + FMN <=> Diphosphate + FAD (R00161, EC 2.7.7.2). Catalysed by riboflavin kinase / FMN adenylyltransferase: CIT39_02410.

[Deoxyribonucleotide biosynthesis, ADP/GDP/CDP/UDP => dATP/dGTP/dCTP/dUTP (module M00053, partly present)]
Step 1: ADP <=> dADP. dADP + Thioredoxin disulfide + H2O <=> Thioredoxin + ADP (R02017, EC 1.17.4.1). Catalysed by ribonucleoside-diphosphate reductase alpha chain: CIT39_13115.
Step 2: dADP <=> dATP. ATP + dADP <=> ADP + dATP (R01137, EC 2.7.4.6). Catalysed by nucleoside-diphosphate kinase: ndk.
Step 3: New starting compound: GDP <=> dGDP. dGDP + Thioredoxin disulfide + H2O <=> GDP + Thioredoxin (R02019, EC 1.17.4.1). Catalysed by ribonucleoside-diphosphate reductase alpha chain: CIT39_13115.
Step 4: dGDP <=> dGTP. ATP + dGDP <=> ADP + dGTP (R01857, EC 2.7.4.6). Catalysed by nucleoside-diphosphate kinase: ndk.
Step 5: New starting compound: CDP <=> dCDP. dCDP + Thioredoxin disulfide + H2O <=> Thioredoxin + CDP (R02024, EC 1.17.4.1). Catalysed by ribonucleoside-diphosphate reductase alpha chain: CIT39_13115.
Step 6: dCDP <=> dCTP. ATP + dCDP <=> ADP + dCTP (R02326, EC 2.7.4.6). Catalysed by nucleoside-diphosphate kinase: ndk.
Step 7: New starting compound: UDP <=> dUDP. dUDP + Thioredoxin disulfide + H2O <=> Thioredoxin + UDP (R02018, EC 1.17.4.1). Catalysed by ribonucleoside-diphosphate reductase alpha chain: CIT39_13115.
Step 8: dUDP <=> dUTP. ATP + dUDP <=> ADP + dUTP (R02331, EC 2.7.4.6). Catalysed by nucleoside-diphosphate kinase: ndk.

[Ethylmalonyl pathway (module M00373, partly present)]
Step 1: Acetyl-CoA <=> Acetoacetyl-CoA. Reaction R00238 (CIT39_00650, CIT39_01375, CIT39_02855, CIT39_05395, CIT39_08265, CIT39_11600, CIT39_11705, CIT39_18045, CIT39_22030, CIT39_27055, CIT39_33035), as in step 28 of module M00087.
Step 2: Acetoacetyl-CoA <=> (R)-3-Hydroxybutanoyl-CoA. (R)-3-Hydroxybutanoyl-CoA + NADP+ <=> Acetoacetyl-CoA + NADPH + H+ (R01977, EC 1.1.1.36). Catalysed by acetoacetyl-CoA reductase: phbB (CIT39_33040).
Step 3: (R)-3-Hydroxybutanoyl-CoA <=> Crotonoyl-CoA. Reaction R03027. No gene is listed for this step.
Step 4: Crotonoyl-CoA <=> (2S)-Ethylmalonyl-CoA. Reaction R09291. No gene is listed for this step.
Step 5: (2S)-Ethylmalonyl-CoA <=> (2R)-Ethylmalonyl-CoA (R09979, EC 5.1.99.1). Catalysed by methylmalonyl-CoA/ethylmalonyl-CoA epimerase: mce.
Step 6: (2R)-Ethylmalonyl-CoA <=> (2S)-Methylsuccinyl-CoA. Reaction R09292. No gene is listed for this step.
Step 7: (2S)-Methylsuccinyl-CoA <=> 2-Methylfumaryl-CoA. Reaction R09293. No gene is listed for this step.
Step 8: 2-Methylfumaryl-CoA <=> L-erythro-3-Methylmalyl-CoA. Reaction R05076. No gene is listed for this step.
Step 9: L-erythro-3-Methylmalyl-CoA <=> Propanoyl-CoA + Glyoxylate. Propanoyl-CoA + Glyoxylate <=> L-erythro-3-Methylmalyl-CoA (R00934, EC 4.1.3.24). Catalysed by malyl-CoA/(S)-citramalyl-CoA lyase: CIT39_02900.
Step 10: Glyoxylate <=> L-Malyl-CoA. Reaction R00473 (CIT39_02900), as in step 5 of module M00012.
Step 11: L-Malyl-CoA <=> (S)-Malate. Reaction R10612. No gene is listed for this step.
Step 12: From the product of step 9: Propanoyl-CoA <=> (S)-Methylmalonyl-CoA. Reaction R01859 (CIT39_17660, CIT39_18130), as in step 1 of module M00741.
Step 13: (S)-Methylmalonyl-CoA <=> (R)-Methylmalonyl-CoA. Reaction R02765 (mce), as in step 2 of module M00741.
Step 14: (R)-Methylmalonyl-CoA <=> Succinyl-CoA. Reaction R00833 (scpA), as in step 3 of module M00741.

[C5 isoprenoid biosynthesis, non-mevalonate pathway (module M00096, partly present)]
Step 1: D-Glyceraldehyde 3-phosphate + Pyruvate <=> 1-Deoxy-D-xylulose 5-phosphate. Pyruvate + D-Glyceraldehyde 3-phosphate <=> 1-Deoxy-D-xylulose 5-phosphate + CO2 (R05636, EC 2.2.1.7). Catalysed by 1-deoxy-D-xylulose-5-phosphate synthase: dxs (CIT39_07055).
Step 2: 1-Deoxy-D-xylulose 5-phosphate <=> 2-C-Methyl-D-erythritol 4-phosphate. 2-C-Methyl-D-erythritol 4-phosphate + NADP+ <=> 1-Deoxy-D-xylulose 5-phosphate + NADPH + H+ (R05688, EC 1.1.1.267). Catalysed by 1-deoxy-D-xylulose-5-phosphate reductoisomerase: dxr (CIT39_16005).
Step 3: 2-C-Methyl-D-erythritol 4-phosphate <=> 4-(Cytidine 5'-diphospho)-2-C-methyl-D-erythritol. 2-C-Methyl-D-erythritol 4-phosphate + CTP <=> 4-(Cytidine 5'-diphospho)-2-C-methyl-D-erythritol + Diphosphate (R05633, EC 2.7.7.60). Catalysed by 2-C-methyl-D-erythritol 4-phosphate cytidylyltransferase / 2-C-methyl-D-erythritol 2,4-cyclodiphosphate synthase: CIT39_14245.
Step 4: 4-(Cytidine 5'-diphospho)-2-C-methyl-D-erythritol <=> 2-Phospho-4-(cytidine 5'-diphospho)-2-C-methyl-D-erythritol. 4-(Cytidine 5'-diphospho)-2-C-methyl-D-erythritol + ATP <=> 2-Phospho-4-(cytidine 5'-diphospho)-2-C-methyl-D-erythritol + ADP (R05634, EC 2.7.1.148). Catalysed by 4-diphosphocytidyl-2-C-methyl-D-erythritol kinase: CIT39_05900.
Step 5: 2-Phospho-4-(cytidine 5'-diphospho)-2-C-methyl-D-erythritol <=> 2-C-Methyl-D-erythritol 2,4-cyclodiphosphate. 2-Phospho-4-(cytidine 5'-diphospho)-2-C-methyl-D-erythritol <=> 2-C-Methyl-D-erythritol 2,4-cyclodiphosphate + CMP (R05637, EC 4.6.1.12). Catalysed by 2-C-methyl-D-erythritol 4-phosphate cytidylyltransferase / 2-C-methyl-D-erythritol 2,4-cyclodiphosphate synthase: CIT39_14245.
Step 6: 2-C-Methyl-D-erythritol 2,4-cyclodiphosphate <=> 1-Hydroxy-2-methyl-2-butenyl 4-diphosphate. 2-C-Methyl-D-erythritol 2,4-cyclodiphosphate + 2 Reduced ferredoxin <=> 1-Hydroxy-2-methyl-2-butenyl 4-diphosphate + H2O + 2 Oxidized ferredoxin (R08689, EC 1.17.7.1). Catalysed by (E)-4-hydroxy-3-methylbut-2-enyl-diphosphate synthase: ispG (CIT39_29900). Alternatively: 1-Hydroxy-2-methyl-2-butenyl 4-diphosphate + H2O + Oxidized flavodoxin <=> 2-C-Methyl-D-erythritol 2,4-cyclodiphosphate + Reduced flavodoxin (R10859, EC 1.17.7.3). Catalysed by (E)-4-hydroxy-3-methylbut-2-enyl-diphosphate synthase: ispG.
Step 7: 1-Hydroxy-2-methyl-2-butenyl 4-diphosphate <=> Isopentenyl diphosphate. 1-Hydroxy-2-methyl-2-butenyl 4-diphosphate + 2 Reduced ferredoxin + 2 H+ <=> Isopentenyl diphosphate + 2 Oxidized ferredoxin + H2O (R05884, EC 1.17.7.4). Catalysed by 4-hydroxy-3-methylbut-2-en-1-yl diphosphate reductase: ispH (CIT39_08665), ispH (CIT39_27780).
Step 8: Isopentenyl diphosphate <=> Dimethylallyl diphosphate. Reaction R01123. No gene is listed for this step.

[Pimeloyl-ACP biosynthesis, BioC-BioH pathway, malonyl-ACP => pimeloyl-ACP (module M00572, partly present)]
Step 1: Malonyl-[acyl-carrier protein] <=> Malonyl-[acp] methyl ester. Reaction R09543. No gene is listed for this step.
Step 2: Malonyl-[acp] methyl ester <=> 3-Ketoglutaryl-[acp] methyl ester. Malonyl-[acp] methyl ester + Malonyl-[acyl-carrier protein] <=> 3-Ketoglutaryl-[acp] methyl ester + CO2 + Acyl-carrier protein (R10115, EC 2.3.1.179, 2.3.1.41). Catalysed by 3-oxoacyl-[acyl-carrier-protein] synthase I: fabB; 3-oxoacyl-[acyl-carrier-protein] synthase II: fabF, CIT39_11080, CIT39_11085.
Step 3: 3-Ketoglutaryl-[acp] methyl ester <=> 3-Hydroxyglutaryl-[acp] methyl ester. 3-Ketoglutaryl-[acp] methyl ester + NADPH + H+ <=> 3-Hydroxyglutaryl-[acp] methyl ester + NADP+ (R10116, EC 1.1.1.100). Catalysed by 3-oxoacyl-[acyl-carrier protein] reductase: CIT39_00150, CIT39_00245, CIT39_01485, CIT39_07380, CIT39_08755, fabG, CIT39_21140, CIT39_22675, CIT39_24185, CIT39_26590, CIT39_26595, CIT39_27385, CIT39_28140.
Step 4: 3-Hydroxyglutaryl-[acp] methyl ester <=> Enoylglutaryl-[acp] methyl ester. 3-Hydroxyglutaryl-[acp] methyl ester <=> Enoylglutaryl-[acp] methyl ester + H2O (R10117, EC 4.2.1.59). Catalysed by 3-hydroxyacyl-[acyl-carrier-protein] dehydratase: CIT39_11090, fabZ.
Step 5: Enoylglutaryl-[acp] methyl ester <=> Glutaryl-[acp] methyl ester. Enoylglutaryl-[acp] methyl ester + NADPH + H+ <=> Glutaryl-[acp] methyl ester + NADP+ (R10118, EC 1.3.1.10). Catalysed by enoyl-[acyl-carrier protein] reductase I: fabI.
Step 6: Glutaryl-[acp] methyl ester <=> 3-Ketopimeloyl-[acp] methyl ester. Glutaryl-[acp] methyl ester + Malonyl-[acyl-carrier protein] <=> 3-Ketopimeloyl-[acp] methyl ester + CO2 + Acyl-carrier protein (R10119, EC 2.3.1.179, 2.3.1.41). Catalysed by 3-oxoacyl-[acyl-carrier-protein] synthase I: fabB; 3-oxoacyl-[acyl-carrier-protein] synthase II: fabF, CIT39_11080, CIT39_11085.
Step 7: 3-Ketopimeloyl-[acp] methyl ester <=> 3-Hydroxypimeloyl-[acp] methyl ester. 3-Ketopimeloyl-[acp] methyl ester + NADPH + H+ <=> 3-Hydroxypimeloyl-[acp] methyl ester + NADP+ (R10120, EC 1.1.1.100). Catalysed by 3-oxoacyl-[acyl-carrier protein] reductase: CIT39_00150, CIT39_00245, CIT39_01485, CIT39_07380, CIT39_08755, fabG, CIT39_21140, CIT39_22675, CIT39_24185, CIT39_26590, CIT39_26595, CIT39_27385, CIT39_28140.
Step 8: 3-Hydroxypimeloyl-[acp] methyl ester <=> Enoylpimeloyl-[acp] methyl ester. 3-Hydroxypimeloyl-[acp] methyl ester <=> Enoylpimeloyl-[acp] methyl ester + H2O (R10121, EC 4.2.1.59). Catalysed by 3-hydroxyacyl-[acyl-carrier-protein] dehydratase: CIT39_11090, fabZ.
Step 9: Enoylpimeloyl-[acp] methyl ester <=> Pimeloyl-[acyl-carrier protein] methyl ester. Enoylpimeloyl-[acp] methyl ester + NADPH + H+ <=> Pimeloyl-[acyl-carrier protein] methyl ester + NADP+ (R10122, EC 1.3.1.10). Catalysed by enoyl-[acyl-carrier protein] reductase I: fabI.
Step 10: Pimeloyl-[acyl-carrier protein] methyl ester <=> Pimeloyl-[acyl-carrier protein]. Reaction R09725. No gene is listed for this step.

[De novo pyrimidine biosynthesis, glutamine (+ PRPP) => UMP (module M00051, partly present)]
Step 1: L-Glutamine <=> Carbamoyl phosphate. 2 ATP + L-Glutamine + HCO3- + H2O <=> 2 ADP + Orthophosphate + L-Glutamate + Carbamoyl phosphate (R00575, EC 6.3.5.5). Catalysed by carbamoyl-phosphate synthase large subunit: carB (CIT39_02945); carbamoyl-phosphate synthase small subunit: carA (CIT39_02980).
Step 2: Carbamoyl phosphate <=> N-Carbamoyl-L-aspartate. Carbamoyl phosphate + L-Aspartate <=> Orthophosphate + N-Carbamoyl-L-aspartate (R01397, EC 2.1.3.2). Catalysed by aspartate carbamoyltransferase catalytic subunit: CIT39_17090.
Step 3: N-Carbamoyl-L-aspartate <=> (S)-Dihydroorotate. (S)-Dihydroorotate + H2O <=> N-Carbamoyl-L-aspartate (R01993, EC 3.5.2.3). Catalysed by dihydroorotase: CIT39_00225, CIT39_06065, CIT39_12315, CIT39_17095.
Step 4: (S)-Dihydroorotate <=> Orotate. (S)-Dihydroorotate + Quinone <=> Orotate + Hydroquinone (R01868, EC 1.3.5.2). Catalysed by dihydroorotate dehydrogenase: CIT39_28870.
Step 5: Orotate + 5-Phospho-alpha-D-ribose 1-diphosphate <=> Orotidine 5'-phosphate. Orotidine 5'-phosphate + Diphosphate <=> Orotate + 5-Phospho-alpha-D-ribose 1-diphosphate (R01870, EC 2.4.2.10). Catalysed by orotate phosphoribosyltransferase: pyrE (CIT39_28790).
Step 6: Orotidine 5'-phosphate <=> UMP. Orotidine 5'-phosphate <=> UMP + CO2 (R00965, EC 4.1.1.23). Catalysed by orotidine-5'-phosphate decarboxylase: pyrF (CIT39_31060).

[Leucine degradation, leucine => acetoacetate + acetyl-CoA (module M00036, partly present)]
Step 1: L-Leucine <=> 4-Methyl-2-oxopentanoate. L-Leucine + 2-Oxoglutarate <=> 4-Methyl-2-oxopentanoate + L-Glutamate (R01090, EC 2.6.1.42). Catalysed by branched-chain amino acid aminotransferase: CIT39_02525, CIT39_33020.
Step 2: 4-Methyl-2-oxopentanoate + Enzyme N6-(lipoyl)lysine => [Dihydrolipoyllysine-residue (2-methylpropanoyl)transferase] S-(3-methylbutanoyl)dihydrolipoyllysine. Reaction R07601 then R07602. No gene is listed for this step.
Step 3: [Dihydrolipoyllysine-residue (2-methylpropanoyl)transferase] S-(3-methylbutanoyl)dihydrolipoyllysine <=> 3-Methylbutanoyl-CoA + Enzyme N6-(dihydrolipoyl)lysine. Reaction R04097. No gene is listed for this step.
Step 4: Enzyme N6-(dihydrolipoyl)lysine <=> Enzyme N6-(lipoyl)lysine. Reaction R07618 (lpdA), as in step 6 of module M00009.
Step 5: From the product of step 3: 3-Methylbutanoyl-CoA <=> 3-Methylcrotonyl-CoA. 3-Methylbutanoyl-CoA + FAD <=> 3-Methylcrotonyl-CoA + FADH2 (R04095, EC 1.3.8.4, 1.3.8.7). Catalysed by acyl-CoA dehydrogenase: CIT39_00145, CIT39_00240, CIT39_03590, CIT39_03735, CIT39_08290, CIT39_08325, CIT39_08570, CIT39_10770, CIT39_11290, CIT39_18610, CIT39_22845, CIT39_24860, CIT39_29660, CIT39_29785; isovaleryl-CoA dehydrogenase: CIT39_13895.
Step 6: 3-Methylcrotonyl-CoA <=> 3-Methylglutaconyl-CoA. ATP + 3-Methylcrotonyl-CoA + HCO3- <=> ADP + Orthophosphate + 3-Methylglutaconyl-CoA (R04138, EC 6.4.1.4). Catalysed by 3-methylcrotonyl-CoA carboxylase alpha subunit: CIT39_13905; 3-methylcrotonyl-CoA carboxylase beta subunit: CIT39_13900.
Step 7: 3-Methylglutaconyl-CoA <=> (S)-3-Hydroxy-3-methylglutaryl-CoA. (S)-3-Hydroxy-3-methylglutaryl-CoA <=> 3-Methylglutaconyl-CoA + H2O (R02085, EC 4.2.1.18). Catalysed by methylglutaconyl-CoA hydratase: CIT39_00285.
Step 8: (S)-3-Hydroxy-3-methylglutaryl-CoA <=> Acetoacetate. (S)-3-Hydroxy-3-methylglutaryl-CoA <=> Acetyl-CoA + Acetoacetate (R01360, EC 4.1.3.4). Catalysed by hydroxymethylglutaryl-CoA lyase: CIT39_13910.

[Ubiquinone biosynthesis, prokaryotes, chorismate (+ polyprenyl-PP) => ubiquinol (module M00117, partly present)]
Step 1: Chorismate <=> 4-Hydroxybenzoate. Reaction R01302. No gene is listed for this step.
Step 2: 4-Hydroxybenzoate + all-trans-Polyprenyl diphosphate <=> 4-Hydroxy-3-polyprenylbenzoate. all-trans-Polyprenyl diphosphate + 4-Hydroxybenzoate <=> 4-Hydroxy-3-polyprenylbenzoate + Diphosphate (R05000, EC 2.5.1.39). Catalysed by 4-hydroxybenzoate polyprenyltransferase: ubiA (CIT39_02230).
Step 3: 4-Hydroxy-3-polyprenylbenzoate <=> 2-Polyprenylphenol. 2-Polyprenylphenol + CO2 <=> 4-Hydroxy-3-polyprenylbenzoate (R04985, EC 4.1.1.98). Catalysed by flavin prenyltransferase: CIT39_03230.
Step 4: 2-Polyprenylphenol <=> 2-Polyprenyl-6-hydroxyphenol. Reaction R08768. No gene is listed for this step.
Step 5: 2-Polyprenyl-6-hydroxyphenol <=> 2-Polyprenyl-6-methoxyphenol. 2-Polyprenyl-6-hydroxyphenol + S-Adenosyl-L-methionine <=> 2-Polyprenyl-6-methoxyphenol + S-Adenosyl-L-homocysteine (R08769, EC 2.1.1.222). Catalysed by 2-polyprenyl-6-hydroxyphenyl methylase / 3-demethylubiquinone-9 3-methyltransferase: ubiG (CIT39_33130).
Step 6: 2-Polyprenyl-6-methoxyphenol <=> 2-Methoxy-6-all-trans-polyprenyl-1,4-benzoquinol. 2-Polyprenyl-6-methoxyphenol + Oxygen <=> 2-Methoxy-6-all-trans-polyprenyl-1,4-benzoquinol + H2O (R12658, EC 1.14.13.-). Catalysed by 2-octaprenyl-6-methoxyphenol hydroxylase: CIT39_14825, CIT39_31460.
Step 7: 2-Methoxy-6-all-trans-polyprenyl-1,4-benzoquinol <=> 5-Methoxy-2-methyl-3-(all-trans-polyprenyl)benzene-1,4-diol. S-Adenosyl-L-methionine + 2-Methoxy-6-all-trans-polyprenyl-1,4-benzoquinol <=> S-Adenosyl-L-homocysteine + 5-Methoxy-2-methyl-3-(all-trans-polyprenyl)benzene-1,4-diol (R09737, EC 2.1.1.201). Catalysed by demethylmenaquinone methyltransferase / 2-methoxy-6-polyprenyl-1,4-benzoquinol methylase: ubiE (CIT39_30675).
Step 8: 5-Methoxy-2-methyl-3-(all-trans-polyprenyl)benzene-1,4-diol <=> 3-Demethylubiquinol. Reaction R12067. No gene is listed for this step.
Step 9: 3-Demethylubiquinol <=> Ubiquinol. S-Adenosyl-L-methionine + 3-Demethylubiquinol <=> S-Adenosyl-L-homocysteine + Ubiquinol (R12657, EC 2.1.1.64). Catalysed by 2-polyprenyl-6-hydroxyphenyl methylase / 3-demethylubiquinone-9 3-methyltransferase: ubiG.

[Phenylacetate degradation, phenylaxetate => acetyl-CoA/succinyl-CoA (module M00878, partly present)]
Step 1: Phenylacetic acid <=> Phenylacetyl-CoA. ATP + Phenylacetic acid + CoA <=> AMP + Diphosphate + Phenylacetyl-CoA (R02539, EC 6.2.1.30). Catalysed by phenylacetate-CoA ligase: paaK (CIT39_08075).
Step 2: Phenylacetyl-CoA <=> 2-(1,2-Epoxy-1,2-dihydrophenyl)acetyl-CoA. Phenylacetyl-CoA + Oxygen + NADPH + H+ <=> 2-(1,2-Epoxy-1,2-dihydrophenyl)acetyl-CoA + H2O + NADP+ (R09838, EC 1.14.13.149). Catalysed by ring-1,2-phenylacetyl-CoA epoxidase subunit PaaA: paaA (CIT39_08045); ring-1,2-phenylacetyl-CoA epoxidase subunit PaaB: paaB (CIT39_08050); ring-1,2-phenylacetyl-CoA epoxidase subunit PaaC: paaC (CIT39_08055); ring-1,2-phenylacetyl-CoA epoxidase subunit PaaD: paaD (CIT39_08060); ring-1,2-phenylacetyl-CoA epoxidase subunit PaaE: paaE (CIT39_08065).
Step 3: 2-(1,2-Epoxy-1,2-dihydrophenyl)acetyl-CoA <=> 2-Oxepin-2(3H)-ylideneacetyl-CoA (R09837, EC 5.3.3.18). Catalysed by 2-(1,2-epoxy-1,2-dihydrophenyl)acetyl-CoA isomerase: CIT39_00125, CIT39_04100, CIT39_08305.
Step 4: 2-Oxepin-2(3H)-ylideneacetyl-CoA <=> 3-Oxo-5,6-dehydrosuberyl-CoA semialdehyde. Reaction R09836. No gene is listed for this step.
Step 5: 3-Oxo-5,6-dehydrosuberyl-CoA semialdehyde <=> 3-Oxo-5,6-dehydrosuberyl-CoA. Reaction R09820. No gene is listed for this step.
Step 6: 3-Oxo-5,6-dehydrosuberyl-CoA <=> 5-Carboxy-2-pentenoyl-CoA. 3-Oxo-5,6-dehydrosuberyl-CoA + CoA <=> 5-Carboxy-2-pentenoyl-CoA + Acetyl-CoA (R09839, EC 2.3.1.223). Catalysed by 2-(1,2-epoxy-1,2-dihydrophenyl)acetyl-CoA isomerase: CIT39_00125, CIT39_04100, CIT39_08305.
Step 7: 5-Carboxy-2-pentenoyl-CoA <=> (3S)-3-Hydroxyadipyl-CoA. 5-Carboxy-2-pentenoyl-CoA + H2O <=> (3S)-3-Hydroxyadipyl-CoA (R06942, EC 4.2.1.17). Catalysed by enoyl-CoA hydratase: CIT39_08790; 3-hydroxyacyl-CoA dehydrogenase / enoyl-CoA hydratase / 3-hydroxybutyryl-CoA epimerase: CIT39_00655, CIT39_05400.
